One subsystem of 89093.5 (emmamglass/ProbioticsAndWomensHealth), a genome-scale metabolic model of Ignavigranum ruoffiae: 20 reactions and 6 genes.
The model file names no subsystems; reactions are grouped by the subsystem or pathway that their identifiers have in BiGG, VMH, KEGG or MetaCyc, so a group may be only a fragment of its pathway.
Identifiers like avs:AWM76_09210 are KEGG genes, often of other species, which seem to stand in for this genome's matching genes.

1. 3-ketoacyl-CoA thiolase, EC 2.3.1.16
   3-Oxododecanoyl-CoA + CoA <=> Decanoyl-CoA + Acetyl-CoA  (cytosol)
   Genes: avs:AWM76_09210

2. Acetyl-Coa C-Acyltransferase, Putative / 3-Ketoacyl-Coa Thiolase, Putative, EC 2.3.1.16, 2.3.1.9
   Butyryl-CoA + Acetyl-CoA <=> 3-Oxohexanoyl-CoA + CoA  (cytosol)
   Genes: aur:HMPREF9243_1160 or avs:AWM76_09210 or jda:BW727_101415

3. 3-Hydroxyacyl-Coa Dehydrogenase (C6:0), EC 1.1.1.211, 1.1.1.35
   NADH + H+ + 3-Oxohexanoyl-CoA <=> NAD + (S)-Hydroxyhexanoyl-CoA  (cytosol)
   Genes: avs:AWM76_09215

4. Enoyl-Coa Hydratase (C6:0), EC 4.2.1.-, 4.2.1.17, 4.2.1.74
   (S)-Hydroxyhexanoyl-CoA <=> (2E)-Hexenoyl-CoA + H2O  (cytosol)
   Genes: dex:HWD60_13890

5. 3-ketoacyl-CoA thiolase, EC 2.3.1.155, 2.3.1.16
   3-Oxopalmitoyl-CoA + CoA <=> Myristoyl-CoA + Acetyl-CoA  (cytosol)
   Genes: avs:AWM76_09210

6. Acetyl-Coa C-Acyltransferase, Putative / 3-Ketoacyl-Coa Thiolase, Putative, EC 2.3.1.16
   Hexanoyl-CoA + Acetyl-CoA <=> 3-Oxooctanoyl-CoA + CoA  (cytosol)
   Genes: avs:AWM76_09210

7. 3-Hydroxyacyl-Coa Dehydrogenase (C8:0), EC 1.1.1.211, 1.1.1.35
   NADH + H+ + 3-Oxooctanoyl-CoA <=> NAD + (S)-Hydroxyoctanoyl-CoA  (cytosol)
   Genes: avs:AWM76_09215

8. Enoyl-Coa Hydratase (C8:0), EC 4.2.1.17, 4.2.1.74
   (S)-Hydroxyoctanoyl-CoA <=> (2E)-Octenoyl-CoA + H2O  (cytosol)
   Genes: dex:HWD60_13890

9. 3-ketoacyl-CoA thiolase, EC 2.3.1.16
   3-Oxotetradecanoyl-CoA + CoA <=> Lauroyl-CoA + Acetyl-CoA  (cytosol)
   Genes: avs:AWM76_09210

10. 3-ketoacyl-CoA thiolase, EC 2.3.1.16
   3-Oxodecanoyl-CoA + CoA <=> Octanoyl-CoA + Acetyl-CoA  (cytosol)
   Genes: avs:AWM76_09210

11. Palmitoyl-Coa Deacylase, EC 3.1.2.2, 3.1.2.22
   H2O + Palmitoyl-CoA => CoA + H+ + Palmitate  (cytosol)
   Genes: csg:Cylst_5634

12. (3S)-3-Hydroxyacyl-CoA hydro-lyase, EC 4.2.1.-, 4.2.1.134, 4.2.1.17
   (S)-3-Hydroxyacyl-CoA <=> trans-2-Enoyl-CoA + H2O  (cytosol)
   Genes: dex:HWD60_13890

13. 3-Hydroxyacyl-Coa Dehydrogenase (C16:0), EC 1.1.1.211, 1.1.1.35
   NADH + H+ + 3-Oxopalmitoyl-CoA <=> NAD + (S)-3-Hydroxyhexadecanoyl-CoA  (cytosol)
   Genes: avs:AWM76_09215

14. Enoyl-Coa Hydratase (C16:0), EC 4.2.1.17, 4.2.1.74
   (S)-3-Hydroxyhexadecanoyl-CoA <=> (2E)-Hexadecenoyl-CoA + H2O  (cytosol)
   Genes: dex:HWD60_13890

15. 3-Hydroxyacyl-Coa Dehydrogenase (C10:0), EC 1.1.1.211, 1.1.1.35
   NADH + H+ + 3-Oxodecanoyl-CoA <=> NAD + (S)-Hydroxydecanoyl-CoA  (cytosol)
   Genes: avs:AWM76_09215

16. Enoyl-Coa Hydratase (C10:0), EC 4.2.1.17, 4.2.1.74
   (S)-Hydroxydecanoyl-CoA <=> (2E)-Decenoyl-CoA + H2O  (cytosol)
   Genes: dex:HWD60_13890

17. 3-Hydroxyacyl-Coa Dehydrogenase (C12:0), EC 1.1.1.211, 1.1.1.35
   NADH + H+ + 3-Oxododecanoyl-CoA <=> NAD + (S)-3-Hydroxydodecanoyl-CoA  (cytosol)
   Genes: avs:AWM76_09215

18. Enoyl-Coa Hydratase (C12:0), EC 4.2.1.17, 4.2.1.74
   (S)-3-Hydroxydodecanoyl-CoA <=> (2E)-Dodecenoyl-CoA + H2O  (cytosol)
   Genes: dex:HWD60_13890

19. 3-Hydroxyacyl-Coa Dehydrogenase (C14:0), EC 1.1.1.211, 1.1.1.35
   NADH + H+ + 3-Oxotetradecanoyl-CoA <=> NAD + (S)-3-Hydroxytetradecanoyl-CoA  (cytosol)
   Genes: avs:AWM76_09215

20. Enoyl-Coa Hydratase (C14:0), EC 4.2.1.17, 4.2.1.74
   (S)-3-Hydroxytetradecanoyl-CoA <=> (2E)-Tetradecenoyl-CoA + H2O  (cytosol)
   Genes: dex:HWD60_13890

Genes: aur:HMPREF9243_1160, avs:AWM76_09210, jda:BW727_101415, csg:Cylst_5634, dex:HWD60_13890, avs:AWM76_09215

Subsystem: Fatty acid elongation